Organism: Salmonella paratyphi B (strain ATCC BAA-1250 / SPB7)
Category: Metabolite Pathway / Metabolic
Propagated by homology from SMP0002042

## Description
The biosynthesis of thiamin begins with a PRPP being degraded by reacting with a water molecule and an L-glutamine through a amidophosphoribosyl transferase resulting in the release of an L-glutamate, a diphosphate and a 5-phospho-beta-d-ribosylamine(PRA). The latter compound, PRA, is further degrade through a phosphoribosylamine glycine ligase by reacting with a glycine and an ATP. This reaction results in the release of a hydrogen ion, an ADP, a phosphate and a N1-(5-phospho-beta-d-ribosyl)glycinamide(GAR). GAR can be metabolized by two different phosphoribosylglycinamide formyltransferase. GAR reacts with a N10-formyl tetrahydrofolate, in this case 10-formyl-tetrahydrofolate mono-L-glutamate, through a phosphoribosylglycinamide formyltransferase 1 resulting in the release of a hydroge ion, a tetrahydrofolate and a N2-formyl-N1-(5-phospho-Beta-D-ribosyl)glycinamide(FGAR). On the other hand, GAR can react with a formate and an ATP molecule through a phosphoribosylglycinamide formyltransferase 2 resulting in a release of a ADP, a phosphate, a hydrogen ion and a FGAR. The FGAR compound gets degraded by interacting with a water molecule, an L-glutamine and an ATP molecule thorugh a phosphoribosylformylglycinamide synthase resulting in the release of a L-glutamate, a phosphate, an ADP molecule, a hydrogen ion and a 2-(formamido)-N1-(5-phopho-Beta-D-ribosyl)acetamidine (FGAM). This compound is further degraded by reacting with an ATP molecule through a phosphoribosylformylglycinamide cyclo-ligase resulting in the release of a phosphate, an ADP, a hydrogen ion and a 5-amino-1-(5-phospho-beta-d-ribosyl)imidazole (AIR). The AIR molecule is degraded by reacting with a S-adenosyl-L-methionine through a HMP-P synthase resulting in the release of 3 hydrogen ions, a carbon monoxide, a formate molecule, L-methionine, 5'-deoxyadenosine and 4- amino-2-methyl-5-phophomethylpyrimidine (HMP-P). This resulting compound is phosphorylated thorugh a ATP driven phosphohydroxymethylpyrimidine kinase resulting in the release of an ADP and 4-amino-2-methyl-5-diphosphomethylpyrimidine (HMP-PP). The resulting compound interacts with a thiazole tautomer and 2 hydrogen ion through a Thiamine phosphate synthase resulting in the release of a pyrophosphate, a carbon dioxide molecule and Thiamin phosphate. This compound is phosphorylated through an ATP driven thiamin monophosphate kinase resulting in a release of an ADP and a thiamin diphosphate.

Pathway: Thiamine Pyrophosphate Biosynthesis (SMP0470018)